2-Oxocarboxylic acid metabolism - Opitutus terrae
KEGG pathway ote01210
Organism: Opitutus terrae (Prokaryotes > Bacteria > Verrucomicrobiota > Opitutus)
Derived from the reference map by orthology, which does not show that the pathway is active here.
Class: Pathway map

## Valine/isoleucine biosynthesis, pyruvate => valine / 2-oxobutanoate => isoleucine (module M00019, complete in this genome)
1. Pyruvate => (S)-2-Acetolactate. (S)-2-Acetolactate + CO2 <=> 2 Pyruvate (R00226, EC 2.2.1.6). Catalysed by acetolactate synthase I/II/III large subunit: Oter_0158, Oter_2028; acetolactate synthase I/III small subunit: Oter_0157, Oter_3481.
2. (S)-2-Acetolactate <=> 3-Hydroxy-3-methyl-2-oxobutanoic acid (R05071, EC 1.1.1.86). Catalysed by ketol-acid reductoisomerase: Oter_3478, Oter_3480.
3. 3-Hydroxy-3-methyl-2-oxobutanoic acid => (R)-2,3-Dihydroxy-3-methylbutanoate. (R)-2,3-Dihydroxy-3-methylbutanoate + NADP+ <=> 3-Hydroxy-3-methyl-2-oxobutanoic acid + NADPH + H+ (R04440, EC 1.1.1.86). Catalysed by ketol-acid reductoisomerase: Oter_3478, Oter_3480.
* Alternative to steps 2-3: (S)-2-Acetolactate => (R)-2,3-Dihydroxy-3-methylbutanoate. (R)-2,3-Dihydroxy-3-methylbutanoate + NADP+ <=> (S)-2-Acetolactate + NADPH + H+ (R04439, EC 1.1.1.86). Catalysed by ketol-acid reductoisomerase: Oter_3478, Oter_3480.
4. (R)-2,3-Dihydroxy-3-methylbutanoate => 3-Methyl-2-oxobutanoic acid. (R)-2,3-Dihydroxy-3-methylbutanoate <=> 3-Methyl-2-oxobutanoic acid + H2O (R04441, EC 4.2.1.9). Catalysed by dihydroxy-acid dehydratase: Oter_3020, Oter_3479.
5. 3-Methyl-2-oxobutanoic acid <=> L-Valine. L-Valine + 2-Oxoglutarate <=> 3-Methyl-2-oxobutanoic acid + L-Glutamate (R01214, EC 2.6.1.42). Catalysed by branched-chain amino acid aminotransferase: Oter_2675.
6. New starting compound: 2-Oxobutanoate => (S)-2-Aceto-2-hydroxybutanoate. Pyruvate + 2-Oxobutanoate <=> (S)-2-Aceto-2-hydroxybutanoate + CO2 (R08648, EC 2.2.1.6). Catalysed by acetolactate synthase I/II/III large subunit: Oter_0158, Oter_2028; acetolactate synthase I/III small subunit: Oter_0157, Oter_3481.
7. (S)-2-Aceto-2-hydroxybutanoate <=> (R)-3-Hydroxy-3-methyl-2-oxopentanoate (R05069, EC 1.1.1.86). Catalysed by ketol-acid reductoisomerase: Oter_3478, Oter_3480.
8. (R)-3-Hydroxy-3-methyl-2-oxopentanoate => (R)-2,3-Dihydroxy-3-methylpentanoate. (R)-2,3-Dihydroxy-3-methylpentanoate + NADP+ <=> (R)-3-Hydroxy-3-methyl-2-oxopentanoate + NADPH + H+ (R05068, EC 1.1.1.86). Catalysed by ketol-acid reductoisomerase: Oter_3478, Oter_3480.
9. (R)-2,3-Dihydroxy-3-methylpentanoate => (S)-3-Methyl-2-oxopentanoic acid. (R)-2,3-Dihydroxy-3-methylpentanoate <=> (S)-3-Methyl-2-oxopentanoic acid + H2O (R05070, EC 4.2.1.9). Catalysed by dihydroxy-acid dehydratase: Oter_3020, Oter_3479.
10. (S)-3-Methyl-2-oxopentanoic acid <=> L-Isoleucine. L-Isoleucine + 2-Oxoglutarate <=> (S)-3-Methyl-2-oxopentanoic acid + L-Glutamate (R02199, EC 2.6.1.42). Catalysed by branched-chain amino acid aminotransferase: Oter_2675.

## Citrate cycle, first carbon oxidation, oxaloacetate => 2-oxoglutarate (module M00010, complete in this genome)
1. Oxaloacetate + Acetyl-CoA => Citrate. Citrate + CoA <=> Acetyl-CoA + H2O + Oxaloacetate (R00351, EC 2.3.3.1). Catalysed by citrate synthase: Oter_0186.
2. Citrate => Isocitrate. Citrate <=> cis-Aconitate + H2O (R01325, EC 4.2.1.3). Catalysed by aconitate hydratase: Oter_2685. Then: Isocitrate <=> cis-Aconitate + H2O (R01900, EC 4.2.1.3). Catalysed by aconitate hydratase: Oter_2685. Alternatively: Citrate <=> Isocitrate (R01324, EC 4.2.1.3). Catalysed by aconitate hydratase: Oter_2685.
3. Isocitrate => 2-Oxoglutarate. Isocitrate + NADP+ <=> Oxalosuccinate + NADPH + H+ (R01899, EC 1.1.1.42). Catalysed by isocitrate dehydrogenase: Oter_3132. Then: Oxalosuccinate <=> 2-Oxoglutarate + CO2 (R00268, EC 1.1.1.42). Catalysed by isocitrate dehydrogenase: Oter_3132. Alternatively: Isocitrate + NADP+ <=> 2-Oxoglutarate + CO2 + NADPH + H+ (R00267, EC 1.1.1.42). Catalysed by isocitrate dehydrogenase: Oter_3132.

## Ornithine biosynthesis, glutamate => ornithine (module M00028, complete in this genome)
1. L-Glutamate => N-Acetyl-L-glutamate. Acetyl-CoA + L-Glutamate <=> CoA + N-Acetyl-L-glutamate (R00259, EC 2.3.1.1). Catalysed by amino-acid N-acetyltransferase: Oter_1591; glutamate N-acetyltransferase / amino-acid N-acetyltransferase: Oter_0692; amino-acid N-acetyltransferase: Oter_2793.
2. N-Acetyl-L-glutamate => N-Acetyl-L-glutamate 5-phosphate. ATP + N-Acetyl-L-glutamate <=> ADP + N-Acetyl-L-glutamate 5-phosphate (R02649, EC 2.7.2.8). Catalysed by acetylglutamate kinase: Oter_0691.
3. N-Acetyl-L-glutamate 5-phosphate => N-Acetyl-L-glutamate 5-semialdehyde. N-Acetyl-L-glutamate 5-semialdehyde + Orthophosphate + NADP+ <=> N-Acetyl-L-glutamate 5-phosphate + NADPH + H+ (R03443, EC 1.2.1.38). Catalysed by N-acetyl-gamma-glutamyl-phosphate reductase: Oter_0695.
4. N-Acetyl-L-glutamate 5-semialdehyde => N-Acetylornithine. N-Acetylornithine + 2-Oxoglutarate <=> N-Acetyl-L-glutamate 5-semialdehyde + L-Glutamate (R02283, EC 2.6.1.11). Catalysed by acetylornithine/N-succinyldiaminopimelate aminotransferase: Oter_0690.
5. N-Acetylornithine => L-Ornithine. N-Acetylornithine + H2O <=> Acetate + L-Ornithine (R00669, EC 3.5.1.16). Catalysed by acetylornithine deacetylase: Oter_2918. Alternatively: N-Acetylornithine + L-Glutamate <=> L-Ornithine + N-Acetyl-L-glutamate (R02282, EC 2.3.1.35). Catalysed by glutamate N-acetyltransferase / amino-acid N-acetyltransferase: Oter_0692.

## Leucine biosynthesis, 2-oxoisovalerate => 2-oxoisocaproate (module M00432, complete in this genome)
1. 3-Methyl-2-oxobutanoic acid + Acetyl-CoA => alpha-Isopropylmalate. alpha-Isopropylmalate + CoA <=> Acetyl-CoA + 3-Methyl-2-oxobutanoic acid + H2O (R01213, EC 2.3.3.13). Catalysed by 2-isopropylmalate synthase: Oter_3113, Oter_4179.
2. alpha-Isopropylmalate => (2R,3S)-3-Isopropylmalate. alpha-Isopropylmalate <=> 2-Isopropylmaleate + H2O (R03968, EC 4.2.1.33). Catalysed by 3-isopropylmalate/(R)-2-methylmalate dehydratase large subunit: Oter_2680; 3-isopropylmalate/(R)-2-methylmalate dehydratase small subunit: Oter_2681. Then: (2R,3S)-3-Isopropylmalate <=> 2-Isopropylmaleate + H2O (R04001, EC 4.2.1.33). Catalysed by 3-isopropylmalate/(R)-2-methylmalate dehydratase large subunit: Oter_2680; 3-isopropylmalate/(R)-2-methylmalate dehydratase small subunit: Oter_2681.
3. (2R,3S)-3-Isopropylmalate => 4-Methyl-2-oxopentanoate. (2R,3S)-3-Isopropylmalate + NAD+ <=> (2S)-2-Isopropyl-3-oxosuccinate + NADH + H+ (R04426, EC 1.1.1.85). Catalysed by 3-isopropylmalate dehydrogenase: Oter_3663. Then: 4-Methyl-2-oxopentanoate + CO2 <=> (2S)-2-Isopropyl-3-oxosuccinate (R01652). Non-enzymatic.

## Pyruvate oxidation, pyruvate => acetyl-CoA (module M00307, complete in this genome)
1. Pyruvate + Thiamin diphosphate => 2-(alpha-Hydroxyethyl)thiamine diphosphate. Pyruvate + Thiamin diphosphate <=> 2-(alpha-Hydroxyethyl)thiamine diphosphate + CO2 (R00014, EC 1.2.4.1, 2.2.1.6). Catalysed by pyruvate dehydrogenase E1 component subunit alpha: Oter_2847; pyruvate dehydrogenase E1 component subunit beta: Oter_2846; acetolactate synthase I/II/III large subunit: Oter_0158, Oter_2028; acetolactate synthase I/III small subunit: Oter_0157, Oter_3481.
2. 2-(alpha-Hydroxyethyl)thiamine diphosphate + Enzyme N6-(lipoyl)lysine <=> [Dihydrolipoyllysine-residue acetyltransferase] S-acetyldihydrolipoyllysine + Thiamin diphosphate (R03270, EC 1.2.4.1). Catalysed by pyruvate dehydrogenase E1 component subunit alpha: Oter_2847; pyruvate dehydrogenase E1 component subunit beta: Oter_2846.
3. [Dihydrolipoyllysine-residue acetyltransferase] S-acetyldihydrolipoyllysine => Acetyl-CoA + Enzyme N6-(dihydrolipoyl)lysine. Acetyl-CoA + Enzyme N6-(dihydrolipoyl)lysine <=> CoA + [Dihydrolipoyllysine-residue acetyltransferase] S-acetyldihydrolipoyllysine (R02569, EC 2.3.1.12). Catalysed by pyruvate dehydrogenase E2 component (dihydrolipoyllysine-residue acetyltransferase): Oter_2845.
* Alternative to steps 1-3: Pyruvate => Acetyl-CoA. Pyruvate + CoA + NAD+ <=> Acetyl-CoA + CO2 + NADH + H+ (R00209, EC 1.2.1.104). Catalysed by pyruvate dehydrogenase E1 component subunit alpha: Oter_2847; pyruvate dehydrogenase E1 component subunit beta: Oter_2846; dihydrolipoyl dehydrogenase: Oter_2712, Oter_4192; pyruvate dehydrogenase E2 component (dihydrolipoyllysine-residue acetyltransferase): Oter_2845. Alternatively: 2 Reduced ferredoxin + Acetyl-CoA + CO2 + 2 H+ <=> 2 Oxidized ferredoxin + Pyruvate + CoA (R01196, EC 1.2.7.1, 1.2.7.11). Catalysed by 2-oxoglutarate/2-oxoacid ferredoxin oxidoreductase subunit alpha: Oter_0740; 2-oxoglutarate/2-oxoacid ferredoxin oxidoreductase subunit beta: Oter_0742; pyruvate-ferredoxin/flavodoxin oxidoreductase: Oter_0605. Alternatively: Pyruvate + CoA + Oxidized flavodoxin <=> Acetyl-CoA + CO2 + Reduced flavodoxin (R10866, EC 1.2.8.1). Catalysed by pyruvate-ferredoxin/flavodoxin oxidoreductase: Oter_0605.
4. Enzyme N6-(dihydrolipoyl)lysine => Enzyme N6-(lipoyl)lysine. Enzyme N6-(dihydrolipoyl)lysine + NAD+ <=> Enzyme N6-(lipoyl)lysine + NADH + H+ (R07618, EC 1.8.1.4). Catalysed by dihydrolipoyl dehydrogenase: Oter_2712, Oter_4192.

## Ectoine biosynthesis, aspartate => ectoine (module M00033, partly present)
1. L-Aspartate => 4-Phospho-L-aspartate. ATP + L-Aspartate <=> ADP + 4-Phospho-L-aspartate (R00480, EC 2.7.2.4). Catalysed by aspartate kinase: Oter_3519.
2. 4-Phospho-L-aspartate => L-Aspartate 4-semialdehyde. L-Aspartate 4-semialdehyde + Orthophosphate + NADP+ <=> 4-Phospho-L-aspartate + NADPH + H+ (R02291, EC 1.2.1.11). Catalysed by aspartate-semialdehyde dehydrogenase: Oter_3482.
3. L-Aspartate 4-semialdehyde => L-2,4-Diaminobutanoate. L-Glutamate + L-Aspartate 4-semialdehyde <=> 2-Oxoglutarate + L-2,4-Diaminobutanoate (R06977, EC 2.6.1.76). Catalysed by diaminobutyrate-2-oxoglutarate transaminase: Oter_1974.
4. L-2,4-Diaminobutanoate => N(gamma)-Acetyldiaminobutyrate. Reaction R06978. No gene is listed for this step.
5. N(gamma)-Acetyldiaminobutyrate => Ectoine. Reaction R06979. No gene is listed for this step.

## Isoleucine biosynthesis, pyruvate => 2-oxobutanoate (module M00535, partly present)
1. Pyruvate => (R)-2-Methylmalate. Reaction R07399. No gene is listed for this step.
2. (R)-2-Methylmalate => 2-Methylmaleate. (R)-2-Methylmalate <=> 2-Methylmaleate + H2O (R03896, EC 4.2.1.35). Catalysed by 3-isopropylmalate/(R)-2-methylmalate dehydratase large subunit: Oter_2680; 3-isopropylmalate/(R)-2-methylmalate dehydratase small subunit: Oter_2681.
3. 2-Methylmaleate => D-erythro-3-Methylmalate. 2-Methylmaleate + H2O <=> D-erythro-3-Methylmalate (R03898, EC 4.2.1.35). Catalysed by 3-isopropylmalate/(R)-2-methylmalate dehydratase large subunit: Oter_2680; 3-isopropylmalate/(R)-2-methylmalate dehydratase small subunit: Oter_2681.
4. D-erythro-3-Methylmalate => 2-Oxobutanoate. 2-Oxobutanoate + CO2 + NADH + H+ <=> D-erythro-3-Methylmalate + NAD+ (R00994, EC 1.1.1.85). Catalysed by 3-isopropylmalate dehydrogenase: Oter_3663.

## Further reactions
* Links 2-Oxoglutarate + L-Phenylalanine and L-Glutamate + Phenylpyruvate. L-Phenylalanine + 2-Oxoglutarate <=> Phenylpyruvate + L-Glutamate (R00694, EC 2.6.1.1). Catalysed by aspartate aminotransferase: Oter_3740.
* Links 2-Oxoglutarate + L-Tyrosine and L-Glutamate + 3-(4-Hydroxyphenyl)pyruvate. L-Tyrosine + 2-Oxoglutarate <=> 3-(4-Hydroxyphenyl)pyruvate + L-Glutamate (R00734, EC 2.6.1.1). Catalysed by aspartate aminotransferase: Oter_3740.
* 2-Oxoglutarate => Succinyl-CoA. 2 Reduced ferredoxin + Succinyl-CoA + CO2 + 2 H+ <=> 2 Oxidized ferredoxin + 2-Oxoglutarate + CoA (R01197, EC 1.2.7.11, 1.2.7.3). Catalysed by 2-oxoglutarate/2-oxoacid ferredoxin oxidoreductase subunit alpha: Oter_0740; 2-oxoglutarate/2-oxoacid ferredoxin oxidoreductase subunit beta: Oter_0742.
* 2-Oxoglutarate => Succinyl-CoA. 2-Oxoglutarate + CoA + NAD+ <=> Succinyl-CoA + CO2 + NADH + H+ (R08549, EC 1.2.1.105). Catalysed by 2-oxoglutarate dehydrogenase E1 component: Oter_4190; dihydrolipoyl dehydrogenase: Oter_2712, Oter_4192; 2-oxoglutarate dehydrogenase E2 component (dihydrolipoamide succinyltransferase): Oter_4191.
* 2-Oxoadipate => Glutaryl-CoA. 2-Oxoadipate + CoA + NAD+ <=> Glutaryl-CoA + CO2 + NADH + H+ (R01933, EC 1.2.1.-). Catalysed by dihydrolipoyl dehydrogenase: Oter_2712, Oter_4192; 2-oxoglutarate dehydrogenase E2 component (dihydrolipoamide succinyltransferase): Oter_4191.
* 2-Oxoadipate <=> L-2-Aminoadipate. L-2-Aminoadipate + 2-Oxoglutarate <=> 2-Oxoadipate + L-Glutamate (R01939, EC 2.6.1.39). Catalysed by 2-aminoadipate transaminase: Oter_0766.
* 3-Methyl-2-oxobutanoic acid => 2-Methylpropanoyl-CoA. 3-Methyl-2-oxobutanoic acid + CoA + NAD+ <=> 2-Methylpropanoyl-CoA + CO2 + NADH + H+ (R01210, EC 1.2.1.25). Catalysed by dihydrolipoyl dehydrogenase: Oter_2712, Oter_4192; 2-oxoisovalerate dehydrogenase E1 component: Oter_4204.
* 2-Oxobutanoate <=> (S)-2-Aminobutanoate. (S)-2-Aminobutanoate + 2-Oxoglutarate <=> 2-Oxobutanoate + L-Glutamate (R10991, EC 2.6.1.42). Catalysed by branched-chain amino acid aminotransferase: Oter_2675.
* (S)-3-Methyl-2-oxopentanoic acid => (S)-2-Methylbutanoyl-CoA. (S)-3-Methyl-2-oxopentanoic acid + CoA + NAD+ <=> (S)-2-Methylbutanoyl-CoA + CO2 + NADH + H+ (R03171, EC 1.2.1.25). Catalysed by dihydrolipoyl dehydrogenase: Oter_2712, Oter_4192; 2-oxoisovalerate dehydrogenase E1 component: Oter_4204.
* Oxaloacetate <=> L-Aspartate. L-Aspartate + 2-Oxoglutarate <=> Oxaloacetate + L-Glutamate (R00355, EC 2.6.1.1). Catalysed by aspartate aminotransferase: Oter_3740.
* alpha-Isopropylmalate => (2R,3S)-3-Isopropylmalate. (2R,3S)-3-Isopropylmalate <=> alpha-Isopropylmalate (R10170, EC 4.2.1.33). Catalysed by 3-isopropylmalate/(R)-2-methylmalate dehydratase large subunit: Oter_2680; 3-isopropylmalate/(R)-2-methylmalate dehydratase small subunit: Oter_2681.
* (2R,3S)-3-Isopropylmalate => 4-Methyl-2-oxopentanoate. (2R,3S)-3-Isopropylmalate + NAD+ <=> 4-Methyl-2-oxopentanoate + CO2 + NADH + H+ (R10052, EC 1.1.1.85). Catalysed by 3-isopropylmalate dehydrogenase: Oter_3663.
* 4-Methyl-2-oxopentanoate <=> L-Leucine. L-Leucine + 2-Oxoglutarate <=> 4-Methyl-2-oxopentanoate + L-Glutamate (R01090, EC 2.6.1.42). Catalysed by branched-chain amino acid aminotransferase: Oter_2675.
* 4-Methyl-2-oxopentanoate => 3-Methylbutanoyl-CoA. 4-Methyl-2-oxopentanoate + CoA + NAD+ <=> 3-Methylbutanoyl-CoA + CO2 + NADH + H+ (R01651, EC 1.2.1.25). Catalysed by dihydrolipoyl dehydrogenase: Oter_2712, Oter_4192; 2-oxoisovalerate dehydrogenase E1 component: Oter_4204.
* L-Alanine <=> Pyruvate. L-Alanine + Glyoxylate <=> Pyruvate + Glycine (R00369, EC 2.6.1.-). Catalysed by 2-aminoadipate transaminase: Oter_0766.
* 2-(2'-Methylthio)ethylmalic acid <=> 3-(2'-Methylthio)ethylmalic acid (R08620, EC 4.2.1.170). Catalysed by 3-isopropylmalate/(R)-2-methylmalate dehydratase large subunit: Oter_2680.
* Links 2-Oxo-5-methylthiopentanoic acid and Homomethionine. 2-Oxo-5-methylthiopentanoic acid + L-Amino acid <=> Homomethionine + 2-Oxo acid (R08622, EC 2.6.1.-). Catalysed by branched-chain amino acid aminotransferase: Oter_2675.
* 2-(3'-Methylthio)propylmalic acid <=> 3-(3'-Methylthio)propylmalic acid (R08624, EC 4.2.1.170). Catalysed by 3-isopropylmalate/(R)-2-methylmalate dehydratase large subunit: Oter_2680.
* Links 2-Oxo-6-methylthiohexanoic acid and Dihomomethionine. 2-Oxo-6-methylthiohexanoic acid + L-Amino acid <=> Dihomomethionine + 2-Oxo acid (R08626, EC 2.6.1.-). Catalysed by branched-chain amino acid aminotransferase: Oter_2675.
* 2-(4'-Methylthio)butylmalic acid <=> 3-(4'-Methylthio)butylmalic acid (R08628, EC 4.2.1.170). Catalysed by 3-isopropylmalate/(R)-2-methylmalate dehydratase large subunit: Oter_2680.
* 2-(5'-Methylthio)pentylmalic acid <=> 3-(5'-Methylthio)pentylmalic acid (R08634, EC 4.2.1.170). Catalysed by 3-isopropylmalate/(R)-2-methylmalate dehydratase large subunit: Oter_2680.
* 2-(6'-Methylthio)hexylmalic acid <=> 3-(6'-Methylthio)hexylmalic acid (R08641, EC 4.2.1.170). Catalysed by 3-isopropylmalate/(R)-2-methylmalate dehydratase large subunit: Oter_2680.
* 2-(7'-Methylthio)heptylmalic acid <=> 3-(7'-Methylthio)heptylmalic acid (R08645, EC 4.2.1.170). Catalysed by 3-isopropylmalate/(R)-2-methylmalate dehydratase large subunit: Oter_2680.

## Modules complete in this genome
* Valine/isoleucine biosynthesis, pyruvate => valine / 2-oxobutanoate => isoleucine (M00019)
* Ornithine biosynthesis, glutamate => ornithine (M00028)
* Citrate cycle, first carbon oxidation, oxaloacetate => 2-oxoglutarate (M00010)
* Citrate cycle, second carbon oxidation, 2-oxoglutarate => oxaloacetate (M00011)
* Leucine biosynthesis, 2-oxoisovalerate => 2-oxoisocaproate (M00432)
* Pyruvate oxidation, pyruvate => acetyl-CoA (M00307)
